Oscillatoria-nigro-viridis (paromita98/RECONSTRUCTION-OF-GENOME-SCALE-METABOLIC-MODEL): Entner-Doudoroff pathway II (non-phosphorylative)
Organism: an organism or community that the file does not name
17 reactions and 5 genes.

- 2-Phospho-D-glycerate <=> H2O + Phosphoenolpyruvate in the cytosol. 2-phospho-D-glycerate hydro-lyase (phosphoenolpyruvate-forming) (EC 4.2.1.11), encoded by NC_019729_1_5666461_5667729.
- H+ + ADP + Phosphoenolpyruvate => Pyruvate + ATP in the cytosol. ATP:pyruvate 2-O-phosphotransferase (EC 2.7.1.40), encoded by NC_019729_1_4642957_4641227.
- H+ + CO2 + Acetyl-CoA + 2 Reducedferredoxin <=> Pyruvate + CoA + 2 Oxidizedferredoxin in the cytosol. pyruvate ferredoxin oxidoreductase (EC 1.2.7.1), encoded by NC_019729_1_1688221_1691799.
- H+ + Phosphoenolpyruvate + GDP => Pyruvate + GTP in the cytosol. GTP:pyruvate 2-O-phosphotransferase (EC 2.7.1.40), encoded by NC_019729_1_4642957_4641227.
- H+ + Phosphoenolpyruvate + CDP => Pyruvate + CTP in the cytosol. CTP:pyruvate 2-O-phosphotransferase (EC 2.7.1.40), encoded by NC_019729_1_4642957_4641227.
- H+ + UDP + Phosphoenolpyruvate => Pyruvate + UTP in the cytosol. UTP:pyruvate 2-O-phosphotransferase (EC 2.7.1.40), encoded by NC_019729_1_4642957_4641227.
- H+ + Phosphoenolpyruvate + IDP => Pyruvate + ITP in the cytosol. ITP:pyruvate 2-O-phosphotransferase (EC 2.7.1.40), encoded by NC_019729_1_4642957_4641227.
- H+ + Phosphoenolpyruvate + dADP => Pyruvate + dATP in the cytosol. dATP:pyruvate 2-O-phosphotransferase (EC 2.7.1.40), encoded by NC_019729_1_4642957_4641227.
- H+ + Phosphoenolpyruvate + dGDP => Pyruvate + dGTP in the cytosol. dGTP:pyruvate 2-O-phosphotransferase (EC 2.7.1.40), encoded by NC_019729_1_4642957_4641227.
- H+ + Phosphoenolpyruvate + NDP => Pyruvate + NTP in the cytosol. NTP:pyruvate O2-phosphotransferase (EC 2.7.1.40), encoded by NC_019729_1_4642957_4641227.
- H2O + Gluconolactone => H+ + GLCN in the cytosol. D-Glucono-1,5-lactone lactonohydrolase (EC 3.1.1.17, 3.1.1.18), encoded by NC_019729_1_1735844_1735017.
- GLCN => H2O + 2-keto-3-deoxygluconate in the cytosol. D-gluconate hydro-lyase (2-dehydro-3-deoxy-D-gluconate-forming) (EC 4.2.1.140, 4.2.1.39), encoded by NC_019729_1_7054538_7056208.
- H2O + L-Arabinono-1,5-lactone => H+ + L-Arabinonate in the cytosol. L-Arabinono-1,5-lactone lactonohydrolase (EC 3.1.1.17, 3.1.1.18), encoded by NC_019729_1_1735844_1735017.
- H2O + L-Gulonolactone <=> H+ + Gulonate in the cytosol. L-Gulono-1,4-lactone lactonohydrolase (EC 3.1.1.17, 3.1.1.18), encoded by NC_019729_1_1735844_1735017.
- H2O + 2-Oxepanone => H+ + 6-Hydroxyhexanoate in the cytosol. epsilon-Caprolactone lactonohydrolase (EC 3.1.1.17, 3.1.1.18), encoded by NC_019729_1_1735844_1735017.
- 3-Phospho-D-erythronate <=> H2O + Phosphoenol-4-deoxy-3-tetrulosonate in the cytosol. 3-Phospho-D-erythronate hydro-lyase (EC 4.2.1.11), encoded by NC_019729_1_5666461_5667729.
- H2O + Dehydroascorbate => 2,3-Dioxo-L-gulonate in the cytosol. L-Dehydroascorbate lactonohydrolase (EC 3.1.1.17, 3.1.1.18), encoded by NC_019729_1_1735844_1735017.